phosphatidylcholine biosynthesis II in [Clostridium] innocuum
Subsystem of Clostridium_innocuum_HFG2 (aitorres2/Analysis-of-Metabolic-Interactions-in-a-Synthetic-Consortium-Including-Butyrogenic-Gut-Microbes), a genome-scale metabolic model of [Clostridium] innocuum. It holds 9 reactions and 2 genes.

reaction | equation | compartment | EC | gene rule | PMID
CTP:choline-phosphate cytidylyltransferase | CTP + Phosphocholine ⇌ PPi + CDPcholine | cytosol | 2.7.7.15 | contig_9_81063_80227 | -
CDP-choline:1,2-diacyl-sn-glycerol cholinephosphotransferase | CDPcholine + 1,2-Diacyl-sn-glycerol → H+ + CMP + Lecithin | cytosol | 2.7.8.2, 2.7.8.16 | - | -
CDP-choline:1-alkyl-2-acetylglycerol cholinephosphotransferase | CDPcholine + 1-Alkyl-2-acetyl-sn-glycerol ⇌ H+ + CMP + 2-Acetyl-1-alkyl-sn-glycero-3-phosphocholine | cytosol | 2.7.8.2, 2.7.8.16 | - | -
rxn07266 | CDPcholine + 1-Alkyl-2-acylglycerol ⇌ H+ + CMP + 1-Radyl-2-acyl-sn-glycero-3-phosphocholine | cytosol | 2.7.8.2, 2.7.8.16 | - | -
CTP:choline-phosphate cytidylyltransferase | CTP + 2-Trimethylaminoethylphosphonate ⇌ PPi + CMP-2-trimethylaminoethylphosphonate | cytosol | 2.7.7.15 | contig_9_81063_80227 | -
CMP-N-trimethyl-2-aminoethylphosphonate:1,2-diacylglycerol cholinephosphotransferase | CMP-2-trimethylaminoethylphosphonate + 1,2-Diacyl-sn-glycerol ⇌ H+ + CMP + Diacylglyceryl-2-trimethylaminoethylphosphonate | cytosol | 2.7.8.2, 2.7.8.16 | - | -
S-Adenosyl-L-methionine:ethanolamine-phosphate N-methyltransferase | S-Adenosyl-L-methionine + Phosphoethanolamine ⇌ H+ + S-Adenosyl-homocysteine + N-Methylethanolamine phosphate | cytosol | 2.1.1.103 | contig_53_257153_256425 | -
S-Adenosyl-L-methionine:phosphodimethylethanolamine N-methyltransferase | H+ + S-Adenosyl-homocysteine + Phosphocholine → S-Adenosyl-L-methionine + Phosphodimethylethanolamine | cytosol | 2.1.1.103 | contig_53_257153_256425 | -
S-Adenosyl-L-methionine:methylethanolamine phosphate N-methyltransferase | S-Adenosyl-L-methionine + N-Methylethanolamine phosphate → H+ + S-Adenosyl-homocysteine + Phosphodimethylethanolamine | cytosol | 2.1.1.103 | contig_53_257153_256425 | -